Cardiolipin Biosynthesis CL(i-14:0/a-13:0/a-25:0/a-25:0) (SMP0060925, PW061875)

Organism: Homo sapiens
Category: Disease

Summary:
Cardiolipin (CL) is an important component of the inner mitochondrial membrane where it constitutes about 20% of the total lipid composition. It is essential for the optimal function of numerous enzymes that are involved in mitochondrial energy metabolism. (Wikipedia) Cardiolipin biosynthesis occurs mainly in the mitochondria, but there also exists an alternative synthesis route for CDP-diacylglycerol that takes place in the endoplasmic reticulum. This second route may supplement this pathway. All membrane-localized enzymes are coloured dark green in the image. First, dihydroxyacetone phosphate (or glycerone phosphate) from glycolysis is used by the cytosolic enzyme glycerol-3-phosphate dehydrogenase [NAD(+)] to synthesize sn-glycerol 3-phosphate. Second, the mitochondrial outer membrane enzyme glycerol-3-phosphate acyltransferase esterifies an acyl-group to the sn-1 position of sn-glycerol 3-phosphate to form 1-acyl-sn-glycerol 3-phosphate (lysophosphatidic acid or LPA). Third, the enzyme 1-acyl-sn-glycerol-3-phosphate acyltransferase converts LPA into phosphatidic acid (PA or 1,2-diacyl-sn-glycerol 3-phosphate) by esterifying an acyl-group to the sn-2 position of the glycerol backbone. PA is then transferred to the inner mitochondrial membrane to continue cardiolipin synthesis. Fourth, magnesium-dependent phosphatidate cytidylyltransferase catalyzes the conversion of PA into CDP-diacylglycerol. Fifth, CDP-diacylglycerol--glycerol-3-phosphate 3-phosphatidyltransferase synthesizes phosphatidylglycerophosphate (PGP). Sixth, phosphatidylglycerophosphatase and protein-tyrosine phosphatase dephosphorylates PGP to form phosphatidylglycerol (PG). Last, cardiolipin synthase catalyzes the synthesis of cardiolipin by transferring a phosphatidyl group from a second CDP-diacylglycerol to PG. It requires a divalent metal cation cofactor. Newly synthesized cardiolipins undergo remodeling, a process carried out by the enzyme tafazzin. A mutated tafazzin gene disrupts this post-synthetic remodeling and causes Barth syndrome (BTHS), an X-linked human disease (PMID: 16973164). BTHS patients seem to lack acyl specificity and consequently, many potential cardiolipin species can exist (PMID: 16226238).

Reactions:
1. NADH + Dihydroxyacetone phosphate + Hydrogen Ion => NAD + Glycerol 3-phosphate; catalyst: Glycerol-3-phosphate dehydrogenase [NAD(+)], cytoplasmic (GPD1)
2. Isotetradecanoyl-CoA + Glycerol 3-phosphate => Coenzyme A + LPA(i-14:0/0:0); catalyst: Glycerol-3-phosphate acyltransferase 1, mitochondrial (GPAM)
3. LPA(i-14:0/0:0) + Anteisotridecanoyl-CoA => Coenzyme A + PA(i-14:0/a-13:0); catalyst: 1-acyl-sn-glycerol-3-phosphate acyltransferase epsilon (AGPAT5)
4. Cytidine triphosphate + PA(i-14:0/a-13:0) => CDP-DG(i-14:0/a-13:0) + Pyrophosphate; catalyst: Phosphatidate cytidylyltransferase 2 (CDS2); EC 2.7.7.41
5. CDP-DG(i-14:0/a-13:0) + Glycerol 3-phosphate => Cytidine monophosphate + PGP(i-14:0/a-13:0); catalyst: CDP-diacylglycerol--glycerol-3-phosphate 3-phosphatidyltransferase, mitochondrial (PGS1); EC 2.7.8.5
6. Water + PGP(i-14:0/a-13:0) => PG(i-14:0/a-13:0) + Phosphate; catalyst: Phosphatidylglycerophosphatase and protein-tyrosine phosphatase 1 (PTPMT1)
7. PG(i-14:0/a-13:0) + CDP-DG(a-25:0/a-25:0) => Cytidine monophosphate + CL(i-14:0/a-13:0/a-25:0/a-25:0); catalyst: Cardiolipin synthase (CRLS1)

Linked pathways:
Glycolysis via Dihydroxyacetone phosphate

Proteins:
Phosphatidate cytidylyltransferase 2 (CDS2, O95674); Cardiolipin synthase (CRLS1, Q9UJA2); CDP-diacylglycerol--glycerol-3-phosphate 3-phosphatidyltransferase, mitochondrial (PGS1, Q32NB8); Glycerol-3-phosphate acyltransferase 1, mitochondrial (GPAM, Q9HCL2); Glycerol-3-phosphate dehydrogenase [NAD(+)], cytoplasmic (GPD1, P21695); Phosphatidylglycerophosphatase and protein-tyrosine phosphatase 1 (PTPMT1, Q8WUK0); 1-acyl-sn-glycerol-3-phosphate acyltransferase epsilon (AGPAT5, Q9NUQ2)

Metabolites:
Anteisotridecanoyl-CoA; CDP-DG(a-25:0/a-25:0); CDP-DG(i-14:0/a-13:0); CL(i-14:0/a-13:0/a-25:0/a-25:0); Coenzyme A; Cytidine monophosphate; Cytidine triphosphate; Dihydroxyacetone phosphate; Glycerol 3-phosphate; Hydrogen Ion; Isotetradecanoyl-CoA; LPA(i-14:0/0:0); NAD; NADH; PA(i-14:0/a-13:0); PG(i-14:0/a-13:0); PGP(i-14:0/a-13:0); Phosphate; Pyrophosphate; Water

References:
PMID 16678169, PMID 21173190, PMID 22409430, PMID 18238778, PMID 16460752, PMID 24549054, PMID 7772607, PMID 14702039, PMID 17974005